One subsystem of panGardnerella_vaginalis (korem-lab/pymgpipe), a genome-scale metabolic model of Gardnerella vaginalis: 37 reactions.

1. Adenylate Kinase, EC 2.7.4.3
   AMP + ATP <-> 2 ADP  (cytosol)

2. Adenylosuccinate Synthase, EC 6.3.4.4
   L-aspartate + GTP + IMP -> N6-(1,2-Dicarboxyethyl)-AMP + GDP + 2 H+ + phosphate  (cytosol)

3. 3, 5-Bisphosphate Nucleotidase, EC 3.1.3.7, 3.1.3.97
   H2O + adenosine 3,5-bismonophosphate(4-) -> AMP + phosphate  (cytosol)

4. ITPcytidine 5-phosphotransferase
   Cytidine + ITP(3-) -> CMP + H+ + IDP(3-)  (cytosol)

5. Cytidylate Kinase (CMP), EC 2.7.4.14, 2.7.4.25
   ATP + CMP <-> ADP + CDP  (cytosol)

6. Nucleoside-Diphosphate Kinase (ATP:CDP), EC 2.7.4.6
   ATP + CDP <-> ADP + CTP  (cytosol)

7. dCTP deaminase, EC 3.5.4.13
   CTP + H2O + H+ -> Ammonium + UTP  (cytosol)

8. CTP Synthase (NH3), EC 6.3.4.2
   ATP + Ammonium + UTP -> ADP + CTP + 2 H+ + phosphate  (cytosol)

9. ribonucleoside-triphosphate reductase (CTP), EC 1.17.4.2
   CTP + Reduced thioredoxin -> dCTP + H2O + Oxidized thioredoxin  (cytosol)

10. dCTP deaminase, EC 3.5.4.13
   dCTP + H2O + H+ -> dUTP + Ammonium  (cytosol)

11. Nucleoside-Diphosphate Kinase (ATP:UDP), EC 2.7.4.6
   ATP + UDP <-> ADP + UTP  (cytosol)

12. ribonucleoside-triphosphate reductase (UTP), EC 1.17.4.2
   Reduced thioredoxin + UTP -> dUTP + H2O + Oxidized thioredoxin  (cytosol)

13. Ribonucleoside-Diphosphate Reductase (CDP), EC 1.17.4.1
   CDP + Reduced thioredoxin -> dCDP + H2O + Oxidized thioredoxin  (cytosol)

14. Cytidylate Kinase (dCMP), EC 2.7.4.13, 2.7.4.14, 2.7.4.25
   ATP + dCMP <-> ADP + dCDP  (cytosol)

15. Deoxyguanylate Kinase (dGMP:ATP), EC 2.7.4.12, 2.7.4.13, 2.7.4.8
   ATP + dGMP <-> ADP + dGDP  (cytosol)

16. Nucleoside-Diphosphate Kinase (ATP:dGDP), EC 2.7.4.6
   ATP + dGDP <-> ADP + dGTP  (cytosol)

17. Nucleoside triphosphate tripolyhydrolase, EC 3.1.5.1
   dGTP + H2O -> Deoxyguanosine + triphosphate(5-)  (cytosol)

18. adenylate kinase (Inorganic triphosphate), EC 2.7.4.3
   AMP + triphosphate(5-) <-> ADP + Diphosphate  (cytosol)

19. UMP Kinase (dGTP)
   dGTP + UMP <-> dGDP + UDP  (cytosol)

20. Guanosine ribohydrolase, EC 3.2.2.1, 3.2.2.8
   Guanosine + H2O -> Guanine + D-ribose  (cytosol)

21. IMP Dehydrogenase, EC 1.1.1.205
   H2O + IMP + NAD+ -> H+ + NADH + Xanthosine 5-phosphate  (cytosol)

22. GMP Synthase, EC 6.3.5.2
   ATP + L-glutamine + H2O + Xanthosine 5-phosphate -> AMP + L-glutamate + GMP + 2 H+ + Diphosphate  (cytosol)

23. Guanylate Kinase (GMP:ATP), EC 2.7.4.8
   ATP + GMP <-> ADP + GDP  (cytosol)

24. guanylate kinase (GMPdATP), EC 2.7.4.8
   dATP + GMP <-> dADP + GDP  (cytosol)

25. ATP:AMP Phosphotransferase Ec:2.7.4.11
   ATP + dAMP(2-) <-> ADP + dADP  (cytosol)

26. Inosine hydrolase, EC 3.2.2.1, 3.2.2.2, 3.2.2.8
   H2O + Inosine -> Hypoxanthine + D-ribose  (cytosol)

27. Nucleoside-Diphosphate Kinase (ATP:GDP), EC 2.7.4.6
   ATP + GDP <-> ADP + GTP  (cytosol)

28. Ribonucleoside-Diphosphate Reductase (ADP), EC 1.17.4.1
   ADP + Reduced thioredoxin -> dADP + H2O + Oxidized thioredoxin  (cytosol)

29. Ribonucleoside-Diphosphate Reductase (GDP), EC 1.17.4.1
   GDP + Reduced thioredoxin -> dGDP + H2O + Oxidized thioredoxin  (cytosol)

30. Ribonucleoside-Diphosphate Reductase (UDP), EC 1.17.4.1
   Reduced thioredoxin + UDP -> dUDP + H2O + Oxidized thioredoxin  (cytosol)

31. ribonucleoside-triphosphate reductase (ATP), EC 1.17.4.2
   ATP + Reduced thioredoxin -> dATP + H2O + Oxidized thioredoxin  (cytosol)

32. ribonucleoside-triphosphate reductase (GTP), EC 1.17.4.2
   GTP + Reduced thioredoxin -> dGTP + H2O + Oxidized thioredoxin  (cytosol)

33. Thymidylate Synthase, EC 2.1.1.45
   dUMP + 5,10-Methylenetetrahydrofolate -> 7,8-Dihydrofolate + dTMP  (cytosol)

34. DTMP Kinase, EC 2.7.4.12, 2.7.4.13, 2.7.4.9
   ATP + dTMP -> ADP + dTDP  (cytosol)

35. Nucleoside-Diphosphate Kinase (ATP:dTDP), EC 2.7.4.6
   ATP + dTDP <-> ADP + dTTP  (cytosol)

36. uridylate kinase (UMP)
   ATP + UMP -> ADP + UDP  (cytosol)

37. Xanthosine hydrolase, EC 3.2.2.1
   H2O + xanthosine -> D-ribose + Xanthine  (cytosol)

Subsystem: Nucleotide interconversion